Valine, leucine, and isoleucine metabolism in Bacteroides sp 20 3
Subsystem of AGORA2 Bacteroides sp 20 3, a genome-scale metabolic model of Bacteroides sp 20 3, version 2.01. It holds 24 reactions and 16 genes.

- (R)-2,3-Dihydroxy-3-methylbutanoate => 3-methyl-2-oxobutanoate + H2O in the cytosol. dihydroxy-acid dehydratase (2,3-dihydroxy-3-methylbutanoate) (EC 4.2.1.9), encoded by 469591.4.1092.peg or 469591.4.3954.peg. MetaNetX MNXR68691.
- 3-Carboxy-3-hydroxy-4-methylpentanoate + CoA + H+ <=> 3-methyl-2-oxobutanoate + Acetyl-CoA + H2O in the cytosol. 3-methyl-2-oxobutanoate synthase (EC 2.3.3.13, 4.1.3.12), encoded by 469591.4.3945.peg. MetaNetX MNXR3135.
- 2-Oxoglutarate + L-valine <=> 3-methyl-2-oxobutanoate + L-glutamate in the cytosol. Valine Transaminase (EC 2.6.1.42, 2.6.1.6), encoded by 469591.4.1504_18.peg. KEGG R01214; MetaNetX MNXR96230.
- 2-Oxoglutarate + L-isoleucine <=> 3-methyl-2-oxopentanoate + L-glutamate in the cytosol. Isoleucine Transaminase (EC 2.6.1.42), encoded by 469591.4.1504_18.peg. Rhea 24804; KEGG R02199; MetaNetX MNXR96228.
- 2-Oxoglutarate + L-leucine <=> 4-methyl-2-oxopentanoate + L-glutamate in the cytosol. Leucine Transaminase (EC 2.6.1.42, 2.6.1.6, 2.6.1.67), encoded by 469591.4.1504_18.peg. Rhea 18324; KEGG R01090; MetaNetX MNXR96229.
- Acetyl-CoA + H2O + Pyruvate => (R)-2-Methylmalate + CoA + H+ in the cytosol. citramalate synthase, encoded by 469591.4.3942.peg.
- D-erythro-3-Methylmalate + NAD+ => 2-Oxobutanoate + CO2 + NADH in the cytosol. (2R,3S)-3-methylmalate:NAD+ oxidoreductase, encoded by 469591.4.3939.peg.
- 2-Oxobutanoate + Hydroxy ethyl Thiamin diphosphate <=> (S)-2-Aceto-2-hydroxybutanoate + Thiamine diphosphate in the cytosol. (S)-2-Aceto-2-hydroxybutanoate pyruvate-lyase (carboxylating) (EC 2.2.1.6), encoded by 469591.4.3952_7.peg or 469591.4.3953_6.peg. MetaNetX MNXR79679.
- (S)-2-Aceto-2-hydroxybutanoate <=> (R)-3-Hydroxy-3-methyl-2-oxopentanoate in the cytosol. (S)-2-Aceto-2-hydroxybutanoate isomerase (EC 1.1.1.86, 5.4.99.3), encoded by 469591.4.peg.3950. MetaNetX MNXR76597.
- (R)-2,3-Dihydroxy-3-methylpentanoate + NADP+ <=> (R)-3-Hydroxy-3-methyl-2-oxopentanoate + H+ + NADPH in the cytosol. (R)-2,3-Dihydroxy-3-methylpentanoate:NADP+ oxidoreductase (EC 1.1.1.86), encoded by 469591.4.peg.3950. MetaNetX MNXR83171.
- (S)-2-Aceto-2-hydroxybutanoate + H+ + NADPH <=> (R)-2,3-Dihydroxy-3-methylpentanoate + NADP+ in the cytosol. ketol-acid reductoisomerase (2-Acetolactate) (EC 1.1.1.86), encoded by 469591.4.3950.peg.
- (R)-2,3-Dihydroxy-3-methylpentanoate => 3-methyl-2-oxopentanoate + H2O in the cytosol. Dihydroxy-acid dehydratase (2,3-dihydroxy-3-methylpentanoate) (EC 4.2.1.9), encoded by 469591.4.1092.peg or 469591.4.3954.peg. MetaNetX MNXR79704.
- H+ + Pyruvate + Thiamine diphosphate => CO2 + Hydroxy ethyl Thiamin diphosphate in the cytosol. pyruvatethiamin diphosphate acetaldehydetransferase (EC 2.2.1.6), encoded by 469591.4.peg.3952 and 469591.4.peg.3953. MetaNetX MNXR73600.
- (S)-2-Acetolactate + Thiamine diphosphate <=> Hydroxy ethyl Thiamin diphosphate + Pyruvate in the cytosol. 2-Acetolactate pyruvate-lyase (carboxylating) (EC 2.2.1.6), encoded by 469591.4.3952_7.peg or 469591.4.3953_6.peg. MetaNetX MNXR70454.
- 3-Carboxy-2-hydroxy-4-methylpentanoate + NAD+ <=> 3-Carboxy-4-methyl-2-oxopentanoate + H+ + NADH in the cytosol. 3-isopropylmalate dehydrogenase (EC 1.1.1.85), encoded by 469591.4.3939.peg. MetaNetX MNXR3132.
- 3-Carboxy-4-methyl-2-oxopentanoate + H+ => 4-methyl-2-oxopentanoate + CO2 in the cytosol. 2-Oxo-4-methyl-3-carboxypentanoate decarboxylation (EC 1.1.1.85), no gene assigned. MetaNetX MNXR3962.
- 3-Carboxy-2-hydroxy-4-methylpentanoate <=> 2-Isopropylmaleate + H2O in the cytosol. 3-isopropylmalate dehydratase (EC 4.2.1.33), encoded by 469591.4.3943_16.peg or 469591.4.3944_15.peg. MetaNetX MNXR3134.
- 2-Isopropylmaleate + H2O <=> 3-Carboxy-3-hydroxy-4-methylpentanoate in the cytosol. 2-isopropylmalate hydratase (EC 4.2.1.33), encoded by 469591.4.3943_16.peg or 469591.4.3944_15.peg. MetaNetX MNXR3133.
- (R)-2,3-Dihydroxy-3-methylbutanoate + NADP+ <=> (S)-2-Acetolactate + H+ + NADPH in the cytosol. ketol-acid reductoisomerase (2,3-dihydroxy-3-methylbutanoate) (EC 1.1.1.86), encoded by 469591.4.3950.peg. MetaNetX MNXR69294.
- (S)-2-Acetolactate <=> 2-Oxo-3-hydroxyisovalerate in the cytosol. (S)-2-Acetolactate isomerase (EC 5.4.99.3, 1.1.1.86), encoded by 469591.4.3950.peg. MetaNetX MNXR74397.
- (R)-2,3-Dihydroxy-3-methylbutanoate + NADP+ <=> 2-Oxo-3-hydroxyisovalerate + H+ + NADPH in the cytosol. ketol-acid reductoisomerase (2,3-dihydroxy-3-methylbutanoate) (EC 1.1.1.86), encoded by 469591.4.3950.peg. MetaNetX MNXR74267.
- 2 H2O + 3 L-leucine => CO2 + 2 Isocaproate + Isovalerate, 3-Methylbutanoate + 3 Ammonium in the cytosol. Leucine oxidation by gut bacteria, no gene assigned.
- H+ + (S)-methylmalonyl-CoA(5-) => CO2 + Propanoyl-CoA in the cytosol. Methylmalonyl Coenzyme A Decarboxylase (EC 4.1.1.9), encoded by 469591.4.peg.1079 and 469591.4.peg.1082. MetaNetX MNXR74464.
- 4 H2O + 5 L-valine => CO2 + H+ + 6 Isobutyrate, 2-Methylpropanoate + 5 Ammonium in the cytosol. Valine oxidation by gut bacteria, no gene assigned.

Genes: 469591.4.peg.3950, 469591.4.3945.peg, 469591.4.3952_7.peg, 469591.4.3953_6.peg, 469591.4.peg.3952, 469591.4.peg.3953, 469591.4.3950.peg, 469591.4.3942.peg, 469591.4.1092.peg, 469591.4.3954.peg, 469591.4.1504_18.peg, 469591.4.3939.peg, 469591.4.3943_16.peg, 469591.4.3944_15.peg, 469591.4.peg.1079, 469591.4.peg.1082